Glutamate metabolism in Ruminococcaceae bacterium D16
Subsystem of AGORA 1.03 Ruminococcaceae bacterium D16, a genome-scale metabolic model of Ruminococcaceae bacterium D16. It holds 8 reactions and 11 genes.

- 2-Oxoglutarate + D-alanine <=> D-Glutamate + pyruvate in the cytosol. D-alanine transaminase (EC 2.6.1.21), encoded by 552398.3.peg.2134.
- D-Glutamate <=> L-glutamate(1-) in the cytosol. glutamate racemase (EC 5.1.1.3), encoded by 552398.3.peg.1384.
- ATP + L-glutamate(1-) + Ammonium => ADP + L-glutamine + H+ + phosphate in the cytosol. Glutamine Synthetase (EC 6.3.1.2), encoded by 552398.3.peg.1966 or 552398.3.peg.469 or 552398.3.peg.471.
- L-glutamine + H2O => L-glutamate(1-) + Ammonium in the cytosol. glutaminase (EC 1.4.1.13, 1.4.7.1, 3.5.1.2), encoded by 552398.3.peg.1667 or 552398.3.peg.2332 or 552398.3.peg.2633.
- L-glutamate(1-) + H2O + NAD+ => 2-Oxoglutarate + H+ + NADH + Ammonium in the cytosol. glutamate dehydrogenase (NAD) (EC 1.4.1.2, 1.4.1.3, 1.4.1.4), no gene assigned.
- L-glutamate(1-) + H2O + NADP+ <=> 2-Oxoglutarate + H+ + NADPH + Ammonium in the cytosol. glutamate dehydrogenase (NADP) (EC 1.4.1.13, 1.4.1.3, 1.4.1.4), encoded by 552398.3.peg.1413 or 552398.3.peg.1509.
- 2 L-glutamate(1-) + NADP+ <=> 2-Oxoglutarate + L-glutamine + H+ + NADPH in the cytosol. L-Glutamate:NADP+ oxidoreductase (transaminating), encoded by 552398.3.peg.1147.
- 2-Oxoglutarate + L-glutamine + H+ + NADPH => 2 L-glutamate(1-) + NADP+ in the cytosol. glutamate synthase (NADPH) (EC 1.4.1.13), encoded by 552398.3.peg.1147.

Genes: 552398.3.peg.2134, 552398.3.peg.1966, 552398.3.peg.469, 552398.3.peg.471, 552398.3.peg.1413, 552398.3.peg.1509, 552398.3.peg.1667, 552398.3.peg.2332, 552398.3.peg.2633, 552398.3.peg.1147, 552398.3.peg.1384